One subsystem of AGORA2 Bacillus toyonensis BAG1O 2, a genome-scale metabolic model of Bacillus toyonensis BAG1O 2, version 2.01: 8 reactions and 9 genes.

- 5-Aminosalicylic Acid (Mesalamine) + Acetyl-CoA → N-Acetyl-5-Aminosalicylic Acid + CoA in the cytosol. 5-aminosalicylic acid acetylation, encoded by 1053168.3.2132_48.peg or 1053168.3.2885_48.peg.
- O2 [extracellular space] + R788 (Fostamatinib) [extracellular space] → CO2 [extracellular space] + H+ [cytosol] + phosphate [cytosol] + R406 [extracellular space]. Glycerone Phosphate Phosphohydrolase (Fostamatinib), encoded by 1053168.3.1169.peg or 1053168.3.2587.peg.
- Chloramphenicol + H+ + NADPH ⇌ H2O + NADP+ + Nitrosochloramphenicol in the cytosol. Chloramphenicol Microbiota nitroreduction, encoded by 1053168.3.2294.peg or 1053168.3.2549.peg.
- Clonazepam + 3 H+ + 3 NADPH ⇌ 7-Aminoclonazepam + 2 H2O + 3 NADP+ in the cytosol. Clonazepam Microbiota nitroreduction, encoded by 1053168.3.2294.peg or 1053168.3.2549.peg.
- Gemcitabine + H2O + H+ → 2,2-Difluorodeoxyuridine + Ammonium in the cytosol. Cytidine Deaminase (Gemcitabine), encoded by 1053168.3.1215.peg or 1053168.3.3710.peg.
- 5-Fluorocytosine + H2O + H+ → 5-Fluorouracil + Ammonium in the cytosol. Cytosine Deaminase (5-Fluorocytosine), encoded by 1053168.3.1029.peg.
- Acetyl-CoA + Isoniazid ⇌ N-Acetylisoniazid + CoA in the cytosol. 5-aminosalicylic acid acetylation, encoded by 1053168.3.2132_48.peg or 1053168.3.2885_48.peg.
- 3 H+ + 3 NADPH + Nitrazepam, Benzalin, Neozepam ⇌ 7-Amino Nitrozepam + 2 H2O + 3 NADP+ in the cytosol. Nitrazepam Microbiota nitroreduction, encoded by 1053168.3.2294.peg or 1053168.3.2549.peg.

Genes: 1053168.3.2132_48.peg, 1053168.3.2885_48.peg, 1053168.3.1169.peg, 1053168.3.2587.peg, 1053168.3.2294.peg, 1053168.3.2549.peg, 1053168.3.1215.peg, 1053168.3.3710.peg, 1053168.3.1029.peg

Subsystem: Drug metabolism